AGORA2 Staphylococcus aureus M0415: Purine catabolism
Organism: Staphylococcus aureus M0415
10 reactions and 9 genes.

1. 5aizc decarboxylase, EC 4.1.1.21
   5-amino-1-(5-phospho-D-ribosyl)imidazole-4-carboxylate + H+ -> 5-amino-1-(5-phospho-D-ribosyl)imidazole + CO2  (cytosol)
   Genes: (B963_RS12310 and B963_RS12305) or B963_RS12310 or B963_RS12305

2. adenosine hydrolase, EC 3.2.2.8
   Adenosine + H2O -> Adenine + D-ribose  (cytosol)
   Genes: B963_RS08440

3. Purine-Nucleoside Phosphorylase (Deoxyadenosine), EC 2.4.2.1
   2-deoxyadenosine + phosphate <-> 2-Deoxy-D-ribose 1-phosphate + Adenine  (cytosol)
   Genes: B963_RS04515 or B963_RS07920

4. Purine-Nucleoside Phosphorylase (Deoxyguanosine), EC 2.4.2.1, 2.4.2.4
   Deoxyguanosine + phosphate <-> 2-Deoxy-D-ribose 1-phosphate + Guanine  (cytosol)
   Genes: B963_RS07920 or B963_RS04515

5. Purine-Nucleoside Phosphorylase (Deoxyinosine), EC 2.4.2.1, 2.4.2.4
   Deoxyinosine + phosphate <-> 2-Deoxy-D-ribose 1-phosphate + Hypoxanthine  (cytosol)
   Genes: B963_RS04515 or B963_RS07920

6. Purine-Nucleoside Phosphorylase (Inosine), EC 2.4.2.1, 2.4.2.15
   Inosine + phosphate <-> Hypoxanthine + alpha-D-Ribose 1-phosphate  (cytosol)
   Genes: B963_RS04515 or B963_RS07920

7. Purine-Nucleoside Phosphorylase (Guanosine), EC 2.4.2.1, 2.4.2.15
   Guanosine + phosphate <-> Guanine + alpha-D-Ribose 1-phosphate  (cytosol)
   Genes: B963_RS04515 or B963_RS07920

8. 5-Nucleotidase (IMP), EC 3.1.3.5, 3.1.3.99
   H2O + IMP -> Inosine + phosphate  (cytosol)
   Genes: B963_RS07445

9. xanthine phosphoribosyltransferase, EC 2.4.2.22, 2.4.2.8
   5-Phospho-alpha-D-ribose 1-diphosphate + Xanthine -> Diphosphate + Xanthosine 5-phosphate  (cytosol)
   Genes: 1224930.3.1014.peg

10. Xanthine phosphoribosyltransferase, reversible, EC 2.4.2.22, 2.4.2.8
   Diphosphate + Xanthosine 5-phosphate <-> 5-Phospho-alpha-D-ribose 1-diphosphate + Xanthine  (cytosol)
   Genes: B963_RS09625 or B963_RS09125

Genes: B963_RS12310, B963_RS12305, B963_RS08440, B963_RS07445, B963_RS04515, B963_RS07920, 1224930.3.1014.peg, B963_RS09625, B963_RS09125